29361.42 (emmamglass/ProbioticsAndWomensHealth): Butanoate metabolism
Organism: Faecalimonas nexilis
4 reactions and 4 genes.
The model file names no subsystems; reactions are grouped by the subsystem or pathway that their identifiers have in BiGG, VMH, KEGG or MetaCyc, so a group may be only a fragment of its pathway.
Gene identifiers with a prefix, such as psub:Pelsub_P2959, appear to be sequence matches in KEGG and can belong to other species.

1. rxn02527, EC 1.1.1.-
   Butanal + NADH + H+ <=> n-Butanol + NAD  (cytosol)
   Genes: psub:Pelsub_P2959 or dwd:DSCW_16510

2. ENZRXN-201-RXN, EC 1.1.1.-
   NADPH + H+ + Butanal <=> NADP + n-Butanol  (cytosol)
   Genes: psub:Pelsub_P2959 or dwd:DSCW_16510

3. RXN-8889, EC 2.8.3.-
   4-Hydroxybutanoate + Acetyl-CoA <=> 4-Hydroxybutyryl-CoA + Acetate  (cytosol)
   Genes: med:MELS_0437

4. butanal dehydrogenase, EC 1.2.1.10, 1.2.1.57, 1.2.1.87
   NAD + CoA + Butanal <=> Butyryl-CoA + NADH + H+  (cytosol)
   Genes: csci:HDCHBGLK_00499

Genes: psub:Pelsub_P2959, dwd:DSCW_16510, med:MELS_0437, csci:HDCHBGLK_00499